A KEGG organism pathway
Organism: Psychrobacter sp. PRwf-1 (Prokaryotes > Bacteria > other Gammaproteobacteria > Psychrobacter)
Genes are placed on KEGG's reference pathway by orthology. The organism may not use every step.

[Genes]
* PsycPRwf_0374: RNAse III [K03685; EC 3.1.26.3]
* PsycPRwf_0811: Exonuclease, RNase T and DNA polymerase III [K13288; EC 3.1.-.-]

This pathway is Ribosome biogenesis in eukaryotes - Psychrobacter sp. PRwf-1.
KEGG pathway prw03008
Class: Genetic Information Processing > Translation
